Riboflavin metabolism - Serratia sp. FGI94
KEGG pathway smaf00740
Organism: Serratia sp. FGI94 (Prokaryotes > Bacteria > Enterobacteria > Serratia)
The steps and any description are KEGG's general ones. This genome's genes are matched to them by orthology.
Class: Metabolism > Metabolism of cofactors and vitamins

## Riboflavin biosynthesis, plants and bacteria, GTP => riboflavin/FMN/FAD (module M00125, complete in this genome)
1) GTP => 2,5-Diamino-6-(5-phospho-D-ribosylamino)pyrimidin-4(3H)-one. GTP + 4 H2O <=> Formate + 2,5-Diamino-6-(5-phospho-D-ribosylamino)pyrimidin-4(3H)-one + 2 Orthophosphate (R00425, EC 3.5.4.25). Catalysed by GTP cyclohydrolase II: D781_2402.
2) 2,5-Diamino-6-(5-phospho-D-ribosylamino)pyrimidin-4(3H)-one => 5-Amino-6-(5'-phosphoribosylamino)uracil. 2,5-Diamino-6-(5-phospho-D-ribosylamino)pyrimidin-4(3H)-one + H2O <=> 5-Amino-6-(5'-phosphoribosylamino)uracil + Ammonia (R03459, EC 3.5.4.26). Catalysed by diaminohydroxyphosphoribosylaminopyrimidine deaminase / 5-amino-6-(5-phosphoribosylamino)uracil reductase: D781_0985.
3) 5-Amino-6-(5'-phosphoribosylamino)uracil => 5-Amino-6-(5'-phospho-D-ribitylamino)uracil. 5-Amino-6-(5'-phospho-D-ribitylamino)uracil + NADP+ <=> 5-Amino-6-(5'-phosphoribosylamino)uracil + NADPH + H+ (R03458, EC 1.1.1.193). Catalysed by diaminohydroxyphosphoribosylaminopyrimidine deaminase / 5-amino-6-(5-phosphoribosylamino)uracil reductase: D781_0985.
4) 5-Amino-6-(5'-phospho-D-ribitylamino)uracil => 5-Amino-6-(1-D-ribitylamino)uracil. 5-Amino-6-(5'-phospho-D-ribitylamino)uracil + H2O <=> 5-Amino-6-(1-D-ribitylamino)uracil + Orthophosphate (R07280, EC 3.1.3.104). Catalysed by FMN hydrolase / 5-amino-6-(5-phospho-D-ribitylamino)uracil phosphatase: D781_0159.
5) New starting compound: D-Ribulose 5-phosphate => L-3,4-Dihydroxybutan-2-one 4-phosphate. D-Ribulose 5-phosphate <=> L-3,4-Dihydroxybutan-2-one 4-phosphate + Formate (R07281, EC 4.1.99.12). Catalysed by 3,4-dihydroxy 2-butanone 4-phosphate synthase: D781_4008.
6) 5-Amino-6-(1-D-ribitylamino)uracil + L-3,4-Dihydroxybutan-2-one 4-phosphate => 6,7-Dimethyl-8-(D-ribityl)lumazine. 5-Amino-6-(1-D-ribitylamino)uracil + L-3,4-Dihydroxybutan-2-one 4-phosphate <=> 6,7-Dimethyl-8-(D-ribityl)lumazine + 2 H2O + Orthophosphate (R04457, EC 2.5.1.78). Catalysed by 6,7-dimethyl-8-ribityllumazine synthase: D781_0986.
7) 6,7-Dimethyl-8-(D-ribityl)lumazine => Riboflavin. 2 6,7-Dimethyl-8-(D-ribityl)lumazine <=> Riboflavin + 5-Amino-6-(1-D-ribitylamino)uracil (R00066, EC 2.5.1.9). Catalysed by riboflavin synthase: D781_2052.
8) Riboflavin => FMN. ATP + Riboflavin <=> ADP + FMN (R00549, EC 2.7.1.26). Catalysed by riboflavin kinase / FMN adenylyltransferase: D781_0647.
9) FMN => FAD. ATP + FMN <=> Diphosphate + FAD (R00161, EC 2.7.7.2). Catalysed by riboflavin kinase / FMN adenylyltransferase: D781_0647.

## Further reactions
  FMN => Riboflavin. FMN + H2O <=> Riboflavin + Orthophosphate (R00548, EC 3.1.3.102, 3.1.3.2). Catalysed by 4-phytase / acid phosphatase: D781_3671; acid phosphatase (class A): D781_1876; FMN hydrolase / 5-amino-6-(5-phospho-D-ribitylamino)uracil phosphatase: D781_0159.
  Riboflavin => Reduced riboflavin. Reduced riboflavin + NADP+ <=> Riboflavin + NADPH + H+ (R05707, EC 1.5.1.41). Catalysed by NAD(P)H-flavin reductase: D781_0225.
  FMN => Reduced FMN. Reduced FMN + NAD+ <=> FMN + NADH + H+ (R05705, EC 1.5.1.36, 1.5.1.39, 1.5.1.41). Catalysed by flavin reductase (NADH): D781_0579; NAD(P)H-flavin reductase: D781_0225; FMN reductase [NAD(P)H]: D781_3978; flavin-dependent trigonelline monooxygenase, reductase component: D781_1304.
  Dimethylallyl phosphate + Reduced FMN => Prenylated FMNH2. Dimethylallyl phosphate + Reduced FMN <=> Prenylated FMNH2 + Orthophosphate (R11225, EC 2.5.1.129). Catalysed by flavin prenyltransferase: D781_3124.
  FMN => Reduced FMN. Reduced FMN + NADP+ <=> FMN + NADPH + H+ (R05706, EC 1.5.1.38, 1.5.1.39). Catalysed by FMN reductase: D781_1645; FMN reductase [NAD(P)H]: D781_3978.
  Riboflavin => Reduced riboflavin. Reduced riboflavin + NAD+ <=> Riboflavin + NADH + H+ (R09750, EC 1.5.1.36, 1.5.1.41). Catalysed by flavin reductase (NADH): D781_0579; NAD(P)H-flavin reductase: D781_0225.
  FAD => FADH2. FADH2 + NAD+ <=> FAD + NADH + H+ (R09748, EC 1.5.1.36). Catalysed by flavin reductase (NADH): D781_0579; flavin-dependent trigonelline monooxygenase, reductase component: D781_1304.
  Dimethylallyl diphosphate => Dimethylallyl phosphate. Dimethylallyl diphosphate + H2O <=> Dimethylallyl phosphate + Orthophosphate (R12896, EC 3.6.1.-). Catalysed by ADP-ribose diphosphatase: D781_3999; phosphatase NudJ: D781_1863.
  Prenol => Dimethylallyl phosphate. Prenol + ATP <=> Dimethylallyl phosphate + ADP (R12897, EC 2.7.1.-). Catalysed by hydroxyethylthiazole kinase: D781_3328.

## Modules complete in this genome
  Riboflavin biosynthesis, plants and bacteria, GTP => riboflavin/FMN/FAD (M00125)
